Gut microbiome atlas model msp_0814: Ubiquinone and other terpenoid-quinone biosynthesis
Organism: Lachnoclostridium sp. An138 (metagenomic species pangenome msp_0814)
7 reactions.
The model file names no subsystems; reactions are grouped by the subsystem or pathway that their identifiers have in BiGG, VMH, KEGG or MetaCyc, so a group may be only a fragment of its pathway.

- 2-Oxoglutarate + L-Tyrosine <-> L-Glutamate + p-hydroxyphenylpyruvate in the cytosol. L-Tyrosine:2-oxoglutarate aminotransferase (EC 2.6.1.1, 2.6.1.1, 2.6.1.9, 2.6.1.5, 2.6.1.57, 2.6.1.9), no gene assigned.
- S-Adenosyl-L-methionine + 2-Octaprenyl-6-hydroxyphenol -> S-Adenosyl-homocysteine + H+ + 2-Octaprenyl-6-methoxyphenol in the cytosol. 2-octaprenyl-6-hydroxyphenol methylase (EC 2.1.1.64), no gene assigned.
- S-Adenosyl-L-methionine + 2-Octaprenyl-3-methyl-5-hydroxy-6-methoxy-1,4-benzoquinone <-> S-Adenosyl-homocysteine + Ubiquinone-8 in the cytosol. 3-demethylubiquinone-9 3-o-methyltransferase (EC 2.1.1.64), no gene assigned.
- S-Adenosyl-L-methionine + 3-Polyprenylcatechol <-> S-Adenosyl-homocysteine + 2-Polyprenyl-6-methoxyphenol in the cytosol. S-adenosyl-L-methionine:3-polyprenylcatechol 1-O-methyltransferase (EC 2.1.1.-), no gene assigned.
- S-Adenosyl-L-methionine + 2-Octaprenyl-6-methoxy-1,4-benzoquinone -> S-Adenosyl-homocysteine + H+ + 2-Octaprenyl-3-methyl-6-methoxy-1,4-benzoquinone in the cytosol. rxn03397 (EC 2.1.1.-), no gene assigned.
- S-Adenosyl-L-methionine + Demethylphylloquinone -> S-Adenosyl-homocysteine + H+ + Vitamin K1 in the cytosol. rxn04674 (EC 2.1.1.-), no gene assigned.
- S-Adenosyl-L-methionine + H+ + 2dmmq7 -> S-Adenosyl-homocysteine + mql7 in the cytosol. s-adenosylmethione:2-demethylmenaquinol methyltransferase (EC 2.1.1.-), no gene assigned.